(5Z)-dodecenoate biosynthesis I in an organism or community that the file does not name
Subsystem of GCA_010120595.1 (dienerlab/2026_strain_course), a genome-scale metabolic model of an organism or community that the file does not name. It holds 44 reactions and 6 genes.

- H+ + NADH + (2E)-Dodecenoyl-[acp] => NAD + Dodecanoyl-ACP in the cytosol. Dodecanoyl-[acyl-carrier protein]:malonyl-CoA C-acyltransferase(decarboxylating, oxoacyl- and enoyl-reducing) (EC 1.3.1.9), encoded by CP038020_1_1781 or CP038020_1_848.
- H+ + Dodecanoyl-ACP + Malonyl-acyl-carrierprotein- => CO2 + 3-oxotetradecanoyl-acp + ACP in the cytosol. dodecanoyl-[acyl-carrier-protein]:malonyl-[acyl-carrier-protein] C-acyltransferase (decarboxylating) (EC 2.3.1.180), encoded by CP038020_1_1781 or CP038020_1_846 or CP038020_1_850 or CP038020_1_851.
- (R)-3-Hydroxybutanoyl-[acyl-carrier protein] => H2O + But-2-enoyl-[acyl-carrier protein] in the cytosol. (3R)-3-Hydroxybutanoyl-[acyl-carrier-protein] hydro-lyase (EC 4.2.1.59), encoded by CP038020_1_853.
- H+ + NADH + But-2-enoyl-[acyl-carrier protein] => NAD + Butyryl-ACP in the cytosol. Butyryl-[acyl-carrier protein]:malonyl-CoA C-acyltransferase(decarboxylating, oxoacyl- and enoyl-reducing) (EC 1.3.1.9), encoded by CP038020_1_1781 or CP038020_1_848.
- H+ + Butyryl-ACP + Malonyl-acyl-carrierprotein- => CO2 + 3-Oxohexanoyl-[acp] + ACP in the cytosol. butyryl-[acyl-carrier protein]:malonyl-[acyl-carrier-protein] C-acyltransferase (decarboxylating) (EC 2.3.1.180), encoded by CP038020_1_1781 or CP038020_1_846 or CP038020_1_850 or CP038020_1_851.
- (R)-3-Hydroxyacyl-[acyl-carrier protein] <=> H2O + But-2-enoyl-[acyl-carrier protein] in the cytosol. 3-hydroxyacyl-[acyl-carrier-protein] dehydratase (n-C4:0) (EC 4.2.1.59), encoded by CP038020_1_853.
- D-3-Hydroxyhexanoyl-[acp] <=> H2O + (2E)-Hexenoyl-[acp] in the cytosol. (3R)-3-Hydroxybutanoyl-[acyl-carrier-protein] hydro-lyase (EC 4.2.1.59), encoded by CP038020_1_1781 or CP038020_1_850 or CP038020_1_853.
- H+ + NADH + (2E)-Hexenoyl-[acp] => NAD + Hexanoyl-ACP in the cytosol. Hexanoyl-[acyl-carrier protein]:malonyl-CoA C-acyltransferase(decarboxylating, oxoacyl- and enoyl-reducing) (EC 1.3.1.9), encoded by CP038020_1_1781 or CP038020_1_848.
- H+ + Hexanoyl-ACP + Malonyl-acyl-carrierprotein- => CO2 + 3-oxooctanoyl-acp + ACP in the cytosol. hexanoyl-[acyl-carrier protein]:malonyl-[acyl-carrier-protein] C-acyltransferase (decarboxylating) (EC 2.3.1.180), encoded by CP038020_1_1781 or CP038020_1_846 or CP038020_1_850 or CP038020_1_851.
- R-3-hydroxypalmitoyl-acyl-carrierprotein- <=> H2O + (2E)-Hexadecenoyl-[acp] in the cytosol. (3R)-3-Hydroxypalmitoyl-[acyl-carrier-protein] hydro-lyase (EC 4.2.1.59), encoded by CP038020_1_1781 or CP038020_1_850 or CP038020_1_853.
- H+ + NADH + (2E)-Hexadecenoyl-[acp] => NAD + hexadecanoyl-acp in the cytosol. Hexadecanoyl-[acyl-carrier protein]:malonyl-CoA C-acyltransferase(decarboxylating, oxoacyl- and enoyl-reducing) (EC 1.3.1.9), encoded by CP038020_1_1781 or CP038020_1_848.
- H+ + NADH + (2E)-Hexadecenoyl-[acp] => NAD + Palmitoyl-ACP in the cytosol. trans hexadecenoyl-[acp] reductase (EC 1.3.1.9), encoded by CP038020_1_848.
- H+ + Malonyl-acyl-carrierprotein- + Palmitoyl-ACP => CO2 + ACP + 3-Oxooctadecanoyl-[acyl-carrier protein] in the cytosol. 3-oxoacyl-[acyl-carrier-protein] synthase (n-C18:0) (EC 2.3.1.179, 2.3.1.41), encoded by CP038020_1_851.
- (R)-3-Hydroxydecanoyl-[acyl-carrier protein] <=> H2O + (2E)-Decenoyl-[acp] in the cytosol. (3R)-3-Hydroxybutanoyl-[acyl-carrier-protein] hydro-lyase (EC 4.2.1.59), encoded by CP038020_1_1781 or CP038020_1_850 or CP038020_1_853.
- H+ + NADH + (2E)-Decenoyl-[acp] => NAD + Decanoyl-ACP in the cytosol. Decanoyl-[acyl-carrier protein]:malonyl-CoA C-acyltransferase(decarboxylating, oxoacyl- and enoyl-reducing) (EC 1.3.1.9), encoded by CP038020_1_1781 or CP038020_1_848.
- H+ + Decanoyl-ACP + Malonyl-acyl-carrierprotein- => CO2 + 3-oxododecanoyl-acp + ACP in the cytosol. Decanoyl-[acyl-carrier protein]:malonyl-[acyl-carrier-protein] C-acyltransferase (decarboxylating) (EC 2.3.1.180), encoded by CP038020_1_1781 or CP038020_1_846 or CP038020_1_850 or CP038020_1_851.
- (R)-3-Hydroxyoctanoyl-[acyl-carrier protein] => H2O + (2E)-Octenoyl-[acp] in the cytosol. (3R)-3-Hydroxybutanoyl-[acyl-carrier-protein] hydro-lyase (EC 4.2.1.59), encoded by CP038020_1_1781 or CP038020_1_850 or CP038020_1_853.
- H+ + NADH + (2E)-Octenoyl-[acp] => NAD + Octanoyl-ACP in the cytosol. Octanoyl-[acyl-carrier protein]:malonyl-CoA C-acyltransferase(decarboxylating, oxoacyl- and enoyl-reducing) (EC 1.3.1.9), encoded by CP038020_1_1781 or CP038020_1_848.
- H+ + Octanoyl-ACP + Malonyl-acyl-carrierprotein- => CO2 + 3-oxodecanoyl-acp + ACP in the cytosol. Octanoyl-[acyl-carrier protein]:malonyl-[acyl-carrier-protein] C-acyltransferase (decarboxylating) (EC 2.3.1.180), encoded by CP038020_1_1781 or CP038020_1_846 or CP038020_1_850 or CP038020_1_851.
- HMA <=> H2O + (2E)-Tetradecenoyl-[acp] in the cytosol. (3R)-3-Hydroxypalmitoyl-[acyl-carrier-protein] hydro-lyase (EC 4.2.1.59), encoded by CP038020_1_1781 or CP038020_1_850 or CP038020_1_853.
- H+ + NADH + (2E)-Tetradecenoyl-[acp] => NAD + Myristoyl-ACP in the cytosol. Tetradecanoyl-[acyl-carrier protein]:malonyl-CoA C-acyltransferase(decarboxylating, oxoacyl- and enoyl-reducing) (EC 1.3.1.9), encoded by CP038020_1_1781 or CP038020_1_848.
- H+ + Myristoyl-ACP + Malonyl-acyl-carrierprotein- => CO2 + 3-oxohexadecanoyl-acp + ACP in the cytosol. Tetradecanoyl-[acyl-carrier protein]:malonyl-[acyl-carrier-protein] C-acyltransferase (decarboxylating) (EC 2.3.1.180), encoded by CP038020_1_1781 or CP038020_1_846 or CP038020_1_850 or CP038020_1_851.
- H+ + Malonyl-acyl-carrierprotein- + Acetyl-ACP => CO2 + Acetoacetyl-ACP + ACP in the cytosol. Acyl-[acyl-carrier-protein]:malonyl-[acyl-carrier-protein] C-acyltransferase (decarboxylating) (EC 2.3.1.180), encoded by CP038020_1_1781 or CP038020_1_846 or CP038020_1_850 or CP038020_1_851.
- H+ + NADH + trans-2,3-Dehydroacyl-[acyl-carrier protein] => NAD + Acyl-[acyl-carrier protein] in the cytosol. acyl-[acyl-carrier-protein]:NAD+ oxidoreductase (EC 1.3.1.9), encoded by CP038020_1_848.
- R-3-hydroxypalmitoyl-acyl-carrierprotein- <=> H2O + 2-Hexadecenoyl-[acyl-carrier protein] in the cytosol. (3R)-3-Hydroxypalmitoyl-[acyl-carrier protein] hydro-lyase (EC 4.2.1.59), encoded by CP038020_1_853.
- H+ + NADH + (2E)-Octadecenoyl-[acp] => NAD + Stearoyl-[acyl-carrier protein] in the cytosol. rxn07579 (EC 1.3.1.9), encoded by CP038020_1_848.
- (R)-3-hydroxy-cis-dodec-5-enoyl-[acyl-carrier protein] => H2O + trans-3-cis-5-dodecenoyl-[acyl-carrier protein] in the cytosol. 3-hydroxyacyl-[acyl-carrier-protein] dehydratase (n-C12:1) (EC 4.2.1.59), encoded by CP038020_1_853.
- H+ + NADH + trans-3-cis-5-dodecenoyl-[acyl-carrier protein] <=> NAD + cis-dodec-5-enoyl-[acyl-carrier protein] in the cytosol. enoyl-[acyl-carrier-protein] reductase (NADH) (n-C12:1) (EC 1.3.1.9), encoded by CP038020_1_848.
- H+ + Malonyl-acyl-carrierprotein- + cis-dodec-5-enoyl-[acyl-carrier protein] => CO2 + ACP + 3-oxo-cis-myristol-7-eoyl-[acyl-carrier protein] in the cytosol. 3-oxoacyl-[acyl-carrier-protein] synthase (n-C14:1) (EC 2.3.1.179, 2.3.1.41), encoded by CP038020_1_851.
- (R)-3-hydroxy-cis-myristol-7-eoyl-[acyl-carrier protein] => H2O + trans-3-cis-7-myristoleoyl-[acyl-carrier protein] in the cytosol. 3-hydroxyacyl-[acyl-carrier-protein] dehydratase (n-C14:1) (EC 4.2.1.59), encoded by CP038020_1_853.
- H+ + NADH + trans-3-cis-7-myristoleoyl-[acyl-carrier protein] <=> NAD + Tetradecenoyl-ACP in the cytosol. enoyl-[acyl-carrier-protein] reductase (NADH) (n-C14:1) (EC 1.3.1.9), encoded by CP038020_1_848.
- H+ + Malonyl-acyl-carrierprotein- + Tetradecenoyl-ACP => CO2 + ACP + 3-oxo-cis-palm-9-eoyl-[acyl-carrier protein] in the cytosol. 3-oxoacyl-[acyl-carrier-protein] synthase (n-C16:1) (EC 2.3.1.179, 2.3.1.41), encoded by CP038020_1_851.
- (R)-3-hydroxy-cis-palm-9-eoyl-[acyl-carrier protein] => H2O + trans-3-cis-9-palmitoleoyl-[acyl-carrier protein] in the cytosol. 3-hydroxyacyl-[acyl-carrier-protein] dehydratase (n-C16:1) (EC 4.2.1.59), encoded by CP038020_1_853.
- H+ + NADH + trans-3-cis-9-palmitoleoyl-[acyl-carrier protein] <=> NAD + Hexadecenoyl-ACP in the cytosol. enoyl-[acyl-carrier-protein] reductase (NADH) (n-C16:1) (EC 1.3.1.9), encoded by CP038020_1_848.
- H+ + Malonyl-acyl-carrierprotein- + Hexadecenoyl-ACP => CO2 + ACP + 3-oxo-cis-vacc-11-enoyl-[acyl-carrier protein] in the cytosol. 3-oxoacyl-[acyl-carrier-protein] synthase (n-C18:1) (EC 2.3.1.179, 2.3.1.41), encoded by CP038020_1_851.
- R-3-Hydroxyoctadecanoyl-acyl-carrierprotein- => H2O + trans-octadec-2-enoyl-[acyl-carrier protein] in the cytosol. 3-hydroxyacyl-[acyl-carrier-protein] dehydratase (n-C18:0) (EC 4.2.1.59), encoded by CP038020_1_853.
- (R)-3-hydroxy-cis-vacc-11-enoyl-[acyl-carrier protein] => H2O + trans-3-cis-11-vacceoyl-[acyl-carrier protein] in the cytosol. 3-hydroxyacyl-[acyl-carrier-protein] dehydratase (n-C18:1) (EC 4.2.1.59), encoded by CP038020_1_853.
- H+ + NADH + trans-3-cis-11-vacceoyl-[acyl-carrier protein] <=> NAD + Octadecenoyl-ACP in the cytosol. enoyl-[acyl-carrier-protein] reductase (NADH) (n-C18:1) (EC 1.3.1.9), encoded by CP038020_1_848.
- H+ + Malonyl-acyl-carrierprotein- + cis-dec-3-enoyl-[acyl-carrier protein] => CO2 + ACP + 3-oxo-cis-dodec-5-enoyl-[acyl-carrier protein] in the cytosol. 3-oxoacyl-[acyl-carrier-protein] synthase (n-C12:1) (EC 2.3.1.179, 2.3.1.41), encoded by CP038020_1_851.
- 12 H+ + 8 NADPH + 4 Malonyl-acyl-carrierprotein- + Iso-C6:0 ACP => 4 H2O + 4 CO2 + 8 NADP + 4 ACP + Iso-C14:0 ACP in the cytosol. b-ketoacyl synthetase (Iso-C14:0) (EC 2.3.1.179, 2.3.1.41), encoded by CP038020_1_851.
- 12 H+ + 8 NADPH + 4 Malonyl-acyl-carrierprotein- + Iso-C7:0 ACP => 4 H2O + 4 CO2 + 8 NADP + 4 ACP + iso-C15:0 ACP in the cytosol. b-ketoacyl synthetase (Iso-C15:0) (EC 2.3.1.179, 2.3.1.41), encoded by CP038020_1_851.
- 15 H+ + 10 NADPH + 5 Malonyl-acyl-carrierprotein- + Fatty Acid (n-C5:0 ACP) => 5 H2O + 5 CO2 + 10 NADP + 5 ACP + pentadecanoyl-ACP (n-C15:0ACP) in the cytosol. b-ketoacyl synthetase (C15:0) (EC 2.3.1.179, 2.3.1.41), encoded by CP038020_1_851.
- 15 H+ + 10 NADPH + 5 Malonyl-acyl-carrierprotein- + Iso-C6:0 ACP => 5 H2O + 5 CO2 + 10 NADP + 5 ACP + Iso-C16:0 ACP in the cytosol. b-ketoacyl synthetase (Iso-C16:0) (EC 2.3.1.179, 2.3.1.41), encoded by CP038020_1_851.
- 18 H+ + 12 NADPH + 6 Malonyl-acyl-carrierprotein- + Fatty Acid (n-C5:0 ACP) => 6 H2O + 6 CO2 + 12 NADP + 6 ACP + heptadecanoyl-ACP (n-C17:0ACP) in the cytosol. b-ketoacyl synthetase (C17:0) (EC 2.3.1.179, 2.3.1.41), encoded by CP038020_1_851.

Genes: CP038020_1_1781, CP038020_1_848, CP038020_1_853, CP038020_1_850, CP038020_1_846, CP038020_1_851